One subsystem of AUG25_reduced_model_CF_ZeLa_P6_Bio17 (LewisLabUCSD/iCHO3K), a genome-scale metabolic model of an organism or community that the file does not name: 5 reactions and 5 genes.

1. GlcN-acylPI mannosyltransferase, endoplasmic reticulum
   dolichyl phosphate d-mannose + glucosaminyl-acylphosphatidylinositol => H+ + dolichyl phosphate(2-) + mannosyl-glucosaminyl-acylphosphatidylinositiol (h2)  (endoplasmic reticulum)
   Genes: Pigm and Pigx

2. H2 mannosyltransferase, endoplasmic reticulum
   dolichyl phosphate d-mannose + mannosyl-glucosaminyl-acylphosphatidylinositiol (h2) => H+ + dolichyl phosphate(2-) + dimannosyl-glucosaminyl-acylphosphatidylinositol (h3)  (endoplasmic reticulum)
   Genes: Pigv

3. H3 mannosyltransferase, endoplasmic reticulum
   dolichyl phosphate d-mannose + dimannosyl-glucosaminyl-acylphosphatidylinositol (h3) => H+ + dolichyl phosphate(2-) + trimannosyl-glucosaminyl-acylphosphatidylinositol (h4)  (endoplasmic reticulum)
   Genes: Pigb

4. H5 mannosyltransferase, endoplasmic reticulum
   dolichyl phosphate d-mannose + phosphoethanolaminyl-mannosyl-glucosylaminyl-acylphosphatidylinositol (h5) => H+ + dolichyl phosphate(2-) + (mannosyl),(phosphoethanolaminyl)-mannosyl-glucosylaminyl-acylphosphatidylinositol (b)  (endoplasmic reticulum)
   Genes: Pigv

5. B mannosyltransferase, endoplasmic reticulum
   dolichyl phosphate d-mannose + (mannosyl),(phosphoethanolaminyl)-mannosyl-glucosylaminyl-acylphosphatidylinositol (b) => H+ + dolichyl phosphate(2-) + (dimannosyl),(phosphoethanolaminyl)-mannosyl-glucosylaminyl-acylphosphatidylinositol (h6)  (endoplasmic reticulum)
   Genes: Pigb or Alg3

Subsystem: GLYCOSYLPHOSPHATIDYLINOSITOL-ANCHOR BIOSYNTHESIS